Ectocarpus_Saccharina_orthofinder (natJimenez/eukaryo_methods): pentose phosphate pathway (oxidative branch) I
Organism: an organism or community that the file does not name
3 reactions and 11 genes.

reaction | equation | compartment | EC | gene rule | PMID
glucose-6-phosphate dehydrogenase (NADP+) | NADP+ + D-glucopyranose 6-phosphate -> 6-phospho D-glucono-1,5-lactone + NADPH + H+ | cytosol | - | CBJ29698.1 | -
6-phosphogluconolactonase | 6-phospho D-glucono-1,5-lactone + H2O -> H+ + D-gluconate 6-phosphate | cytosol | - | (CBN76952.1) or (CBN76206.1) | -
phosphogluconate dehydrogenase (decarboxylating) | D-gluconate 6-phosphate + NADP+ -> D-ribulose 5-phosphate + CO2 + NADPH | cytosol | - | (CBN78392.1) or (CBJ27579.1) or (CBJ32452.1) or (CBJ27579.1) or (CBN77038.1) or (CBJ27233.1) or (CBJ29697.1) or (CBJ30588.1) or (CBJ48294.1) | -

Genes: CBN76952.1, CBN76206.1, CBJ29698.1, CBN78392.1, CBJ27579.1, CBJ32452.1, CBN77038.1, CBJ27233.1, CBJ29697.1, CBJ30588.1, CBJ48294.1